photosynthetic 3-hydroxybutanoate biosynthesis (engineered) in Acidaminococcus intestini
Subsystem of Generated by homology with MetaCyc database (JunGeng/Microbiota-D3), a genome-scale metabolic model of Acidaminococcus intestini. It holds 3 reactions and 3 genes.

1. 2,3-bisphosphoglycerate-independent phosphoglycerate mutase;2,3-bisphosphoglycerate-dependent phosphoglycerate mutase;cofactor-independent phosphoglycerate mutase, EC 5.4.2.12
   2-phospho-D-glycerate ⇌ 3-phospho-D-glycerate  (system)
   Genes: gpmI

2. enolase;phosphoglycerate enolase;phosphopyruvate hydratase, EC 4.2.1.11
   2-phospho-D-glycerate ⇌ phosphoenolpyruvate + H2O  (system)
   Genes: eno

3. pyruvate kinase, EC 2.7.1.40
   ADP + phosphoenolpyruvate + H+ → ATP + pyruvate  (system)
   Genes: pyk

Genes: gpmI, eno, pyk